Organism: Mus musculus
Category: Metabolic
Propagated by homology from PW034454

Reactions among these elements:
1. Dihydroxyacetone phosphate + NADH => Glycerol 3-phosphate + NAD; enzyme: Glycerol-3-phosphate dehydrogenase [NAD(+)], cytoplasmic (Gpd1)
2. Nonadecanoyl-CoA + Glycerol 3-phosphate => Coenzyme A + LysoPA(19:0/0:0); enzyme: Glycerol-3-phosphate acyltransferase (Gpam), glycerol-3-phosphate acyltransferase
3. LysoPA(19:0/0:0) + Isodocosanoyl-CoA => Coenzyme A + PA(19:0/i-22:0); enzyme: 1-Acyl-sn-glycerol-3-phosphate acyltransferase (Agpat2)
4. PA(19:0/i-22:0) + Water => DG(19:0/i-22:0/0:0) + Phosphate; enzyme: Phosphatidate phosphatase (Lpin1)
5. DG(19:0/i-22:0/0:0) + Heneicosanoyl-CoA => TG(19:0/i-22:0/21:0) + Coenzyme A; enzyme: Diacylglycerol O-acyltransferase

Proteins:
Glycerol-3-phosphate dehydrogenase [NAD(+)], cytoplasmic (Gpd1, P13707); Glycerol-3-phosphate dehydrogenase [NAD(+)], cytoplasmic (Gpd1, Q5DTS5); Glycerol-3-phosphate acyltransferase; 1-acyl-sn-glycerol-3-phosphate acyltransferase

Genes in the diagram:
Gpam, Agpat1, Lpin1, Dgat1

Metabolites:
Coenzyme A; DG(19:0/i-22:0/0:0); Dihydroxyacetone phosphate; Glycerol 3-phosphate; Heneicosanoyl-CoA; Hydrogen Ion; Isodocosanoyl-CoA; LysoPA(19:0/0:0); NAD; NADH; Nonadecanoyl-CoA; PA(19:0/i-22:0); Phosphate; TG(19:0/i-22:0/21:0); Water

Description:
A triglyceride (TG, triacylglycerol, TAG, or triacylglyceride) is an ester derived from glycerol and three fatty acids. Triglycerides are the main constituents of body fat in humans and other animals, as well as vegetable fat. They are also present in the blood to enable the bidirectional transference of adipose fat and blood glucose from the liver, and are a major component of human skin oils. (Wikipedia) De novo biosynthesis of triglycerides is also known as the phosphatidic acid pathway, and it is mainly associated with the liver and adipose tissue. All membrane-localized enzymes are coloured dark green in the image. First, dihydroxyacetone phosphate (or glycerone phosphate) from glycolysis is used by the cytosolic enzyme glycerol-3-phosphate dehydrogenase [NAD(+)] to synthesize sn-glycerol 3-phosphate. Second, the mitochondrial outer membrane enzyme glycerol-3-phosphate acyltransferase esterifies an acyl-group to the sn-1 position of sn-glycerol 3-phosphate to form 1-acyl-sn-glycerol 3-phosphate (lysophosphatidic acid or LPA). The next three steps are localized to the endoplasmic reticulum membrane. The enzyme 1-acyl-sn-glycerol-3-phosphate acyltransferase converts LPA into phosphatidic acid (1,2-diacyl-sn-glycerol 3-phosphate) by esterifying an acyl-group to the sn-2 position of the glycerol backbone. Next, magnesium-dependent phosphatidate phosphatase catalyzes the conversion of phosphatidic acid into diacylglycerol. Last, the enzyme diacylglycerol O-acyltransferase synthesizes triacylglycerol from diacylglycerol and a fatty acyl-CoA.

Pathway: De Novo Triacylglycerol Biosynthesis TG(19:0/i-22:0/21:0) (PW142147)